One subsystem of AGORA2 Staphylococcus aureus M1095, a genome-scale metabolic model of Staphylococcus aureus M1095, version 2.01: 3 reactions and 1 gene.

- 4-Hydroxymethylsalicylate + 2 H+ + NADH + O2 -> 4-Hydroxymethylcatechol + CO2 + H2O + NAD+ in the cytosol. salicylate,NADH:oxygen oxidoreductase (EC 1.14.13.1), encoded by U5Q_RS16050.
- 2 H+ + m-Cresotic acid + NADH + O2 -> 4-Methylcatechol + CO2 + H2O + NAD+ in the cytosol. salicylate,NADH:oxygen oxidoreductase (EC 1.14.13.1), encoded by U5Q_RS16050.
- 3-Methylsalicylate + 2 H+ + NADH + O2 -> 3-Methylcatechol + CO2 + H2O + NAD+ in the cytosol. salicylate,NADH:oxygen oxidoreductase (EC 1.14.13.1), encoded by U5Q_RS16050.

Subsystem: Naphthalene degradation